Drug metabolism in Escherichia coli P0299438 11
Subsystem of AGORA2 Escherichia coli P0299438 11, a genome-scale metabolic model of Escherichia coli P0299438 11, version 2.01. It holds 185 reactions and 4 genes.

1. 1-hydroxy S-ibuprofen beta-glucuronidase
   1-hydroxy S-ibuprofen-glucuronide + H2O → 1-hydroxy S-ibuprofen + D-glucuronate + H+  (cytosol)
   Genes: 1116046.3.1707_56.peg

2. 1-OH-midazolam-glucuronide beta-glucuronidase
   1-OH-midazolam-glucuronide + H2O → 1-OH-midazolam + D-glucuronate  (cytosol)
   Genes: 1116046.3.1707_56.peg

3. 2-hydroxy-atorvastatin-acyl-glucuronide beta-glucuronidase
   2-hydroxy-atorvastatin-acyl-glucuronide + H2O → 2-hydroxy-atorvastatin-acid / ortho-hydroxy-atorvastatin acid + D-glucuronate + H+  (cytosol)
   Genes: 1116046.3.1707_56.peg

4. 2-hydroxy-atorvastatin-lactone-glucuronide beta-glucuronidase
   2-hydroxy-atorvastatin-lactone-glucuronide + H2O → 2-hydroxy-atorvastatin-lactone / ortho-hydroxy-atorvastatin lactone + D-glucuronate  (cytosol)
   Genes: 1116046.3.1707_56.peg

5. 2-hydroxy-S-ibuprofen beta-glucuronidase
   2-hydroxy S-ibuprofen-glucuronide + H2O → 2-hydroxy-S-ibuprofen + D-glucuronate + H+  (cytosol)
   Genes: 1116046.3.1707_56.peg

6. 2-Hydroxy Carbamazepine Glucuronide beta-glucuronidase
   2-Hydroxy Carbamazepine Glucuronide + H2O → 2-Hydroxycarbamazepine + D-glucuronate  (cytosol)
   Genes: 1116046.3.1707_56.peg

7. 2-Hydroxymetronidazole Glucuronide beta-glucuronidase
   2-Hydroxymetronidazole Glucuronide + H2O → 2-Hydroxymetronidazole + D-glucuronate  (cytosol)
   Genes: 1116046.3.1707_56.peg

8. 3-hydroxy S-ibuprofen beta-glucuronidase
   3-hydroxy S-ibuprofen-glucuronide + H2O → 3-hydroxy S-ibuprofen + D-glucuronate + H+  (cytosol)
   Genes: 1116046.3.1707_56.peg

9. 3-Hydroxy Carbamazepine Glucuronide beta-glucuronidase
   3-Hydroxy Carbamazepine Glucuronide + H2O → 3-Hydroxycarbamazepine + D-glucuronate  (cytosol)
   Genes: 1116046.3.1707_56.peg

10. 3-Hydroxydesloratadine Glucuronide beta-glucuronidase
   3-Hydroxydesloratadine Glucuronide + H2O → 3-Hydroxydesloratadine + D-glucuronate  (cytosol)
   Genes: 1116046.3.1707_56.peg

11. 3-Hydroxy N-Desethylamiodarone Glucuronide (3-Hydroxy_MDEA_Glc) (M15) beta-glucuronidase
   3-Hydroxy N-Desethylamiodarone Glucuronide (3-Hydroxy_MDEA_Glc) (M15) + H2O → 3-Hydroxy N-Desethylamiodarone (3-Hydroxy_MDEA) (M8) + D-glucuronate  (cytosol)
   Genes: 1116046.3.1707_56.peg

12. 3-Hydroxymorphinan O-Glucuronide beta-glucuronidase
   3-Hydroxymorphinan O-Glucuronide + H2O → 3-Hydroxymorphinan + D-glucuronate  (cytosol)
   Genes: 1116046.3.1707_56.peg

13. 4-Dehydroxytempol 1-O-Glucuronide beta-glucuronidase
   4-Dehydroxytempol 1-O-Glucuronide + H2O → 4-Dehydroxytempol + D-glucuronate + H+  (cytosol)
   Genes: 1116046.3.1707_56.peg

14. 4-OH-midazolam-glucuronide beta-glucuronidase
   4-OH-midazolam-glucuronide + H2O → 4-OH-midazolam + D-glucuronate  (cytosol)
   Genes: 1116046.3.1707_56.peg

15. 4-Hydroxydiclofenac Glucuronide beta-glucuronidase
   4-Hydroxydiclofenac Glucuronide + H2O → 4-Hydroxydiclofenac + D-glucuronate + H+  (cytosol)
   Genes: 1116046.3.1707_56.peg

16. 4-Hydroxybenzyl Ketoprofen Glucuronide beta-glucuronidase
   4-Hydroxybenzyl Ketoprofen Glucuronide + H2O → 4-Hydroxybenzyl Ketoprofen + D-glucuronate + H+  (cytosol)
   Genes: 1116046.3.1707_56.peg

17. 4-Hydroxy Levamisole Glucuronide beta-glucuronidase
   4-Hydroxy Levamisole Glucuronide + H2O → 4-Hydroxy Levamisole (M1) + D-glucuronate  (cytosol)
   Genes: 1116046.3.1707_56.peg

18. 4-Hydroxymethamphetamine Glucuronide beta-glucuronidase
   4-Hydroxymethamphetamine Glucuronide + H2O → 4-Hydroxymethamphetamine + D-glucuronate + H+  (cytosol)
   Genes: 1116046.3.1707_56.peg

19. 4-Hydroxypropranolol Glucuronide beta-glucuronidase
   4-Hydroxypropranolol Glucuronide + H2O → 4-Hydroxypropanolol + D-glucuronate  (cytosol)
   Genes: 1116046.3.1707_56.peg

20. 4-Hydroxy Triazolam Glucuronide beta-glucuronidase
   4-Hydroxy Triazolam Glucuronide + H2O → 4-Hydroxytriazolam + D-glucuronate  (cytosol)
   Genes: 1116046.3.1707_56.peg

21. 4-Hydroxyvoriconazole Glucuronide beta-glucuronidase
   4-Hydroxyvoriconazole Glucuronide + H2O → 4-Hydroxyvoriconazole + D-glucuronate + H+  (cytosol)
   Genes: 1116046.3.1707_56.peg

22. Dihydrouracil Dehydrogenase (NADP) (5,6-dihydro-fluorouracil)
   5,6-Dihydro-5-fluorouracil + NADP+ ⇌ 5-Fluorouracil + H+ + NADPH  (cytosol)
   Genes: 1116046.3.2324_36.peg

23. 5-hydroxy-fluvastatin-glucuronide beta-glucuronidase
   5-hydroxy-fluvastatin-glucuronide + H2O → 5-hydroxy-fluvastatin + D-glucuronate  (cytosol)
   Genes: 1116046.3.1707_56.peg

24. 5-Hydroxy-Sulfapyridine-O-Glucuronide beta-glucuronidase
   5-Hydroxy-Sulfapyridine-O-Glucuronide + H2O → 5-Hydroxy-Sulfapyridine + D-glucuronate + H+  (cytosol)
   Genes: 1116046.3.1707_56.peg

25. 6-beta-OH-gliclazide-glucuronide beta-glucuronidase
   6-beta-OH-gliclazide-glucuronide + H2O → 6-beta-OH-gliclazide + D-glucuronate  (cytosol)
   Genes: 1116046.3.1707_56.peg

26. 6-hydroxy-fluvastatin-glucuronide beta-glucuronidase
   6-hydroxy-fluvastatin-glucuronide + H2O → 6-hydroxy-fluvastatin + D-glucuronate  (cytosol)
   Genes: 1116046.3.1707_56.peg

27. 7-beta-OH-gliclazide beta-glucuronidase
   7-beta-OH-gliclazide-glucuronide + H2O → 7-beta-OH-gliclazide + D-glucuronate  (cytosol)
   Genes: 1116046.3.1707_56.peg

28. 7-hydroxy-Efavirenz Glucuronide beta-glucuronidase
   7-hydroxy-Efavirenz Glucuronide + H2O → 7-hydroxy-Efavirenz + D-glucuronate + H+  (cytosol)
   Genes: 1116046.3.1707_56.peg

29. 8 14-Dihydroxyefavirenz Glucuronide beta-glucuronidase
   8,14-Dihydroxyefavirenz Glucuronide + H2O → 8,14-Dihydroxyefavirenz + D-glucuronate + H+  (cytosol)
   Genes: 1116046.3.1707_56.peg

30. 8-hydroxy-Efavirenz Glucuronide beta-glucuronidase
   8-hydroxy-Efavirenz Glucuronide + H2O → 8-hydroxy-Efavirenz + D-glucuronate + H+  (cytosol)
   Genes: 1116046.3.1707_56.peg

31. 5-aminosalicylic acid acetylation
   5-Aminosalicylic Acid (Mesalamine) + Acetyl-CoA → N-Acetyl-5-Aminosalicylic Acid + CoA  (cytosol)
   Genes: 1116046.3.1559_48.peg

32. Acetaminophen glucuronide beta-glucuronidase
   Acetaminophen glucuronide + H2O → acetaminophen/ paracetamol + D-glucuronate  (cytosol)
   Genes: 1116046.3.1707_56.peg

33. Acetaminophen Glucuronide beta-glucuronidase
   Acetaminophen Glucuronide + H2O → acetaminophen/ paracetamol + D-glucuronate  (cytosol)
   Genes: 1116046.3.1707_56.peg

34. Acetyl 4-Aminobenzoylglycine Glucuronide beta-glucuronidase
   Acetyl 4-Aminobenzoylglycine Glucuronide + H2O → Acetyl 4-Aminobenzoylglycine + D-glucuronate  (cytosol)
   Genes: 1116046.3.1707_56.peg

35. Glycerone Phosphate Phosphohydrolase (Fostamatinib), periplasmatic
   O2 [periplasm] + R788 (Fostamatinib) [periplasm] → CO2 [periplasm] + H+ [cytosol] + phosphate [cytosol] + R406 [periplasm]

36. 4-Hydroxyalprazolam Glucuronide beta-glucuronidase
   4-Hydroxyalprazolam Glucuronide + H2O → 4-Hydroxyalprazolam + D-glucuronate  (cytosol)
   Genes: 1116046.3.1707_56.peg

37. Alpha-Hydroxyalprazolam Glucuronide beta-glucuronidase
   Alpha-Hydroxyalprazolam Glucuronide + H2O → Alpha-Hydroxyalprazolam + D-glucuronate  (cytosol)
   Genes: 1116046.3.1707_56.peg

38. Desmethylalfentanil Glucuronide (AM14 Glucuronide) beta-glucuronidase
   Desmethylalfentanil Glucuronide (AM14 Glucuronide) + H2O → Desmethylalfentanil (AM14) + D-glucuronate + H+  (cytosol)
   Genes: 1116046.3.1707_56.peg

39. AM1c-glucuronide (cyclosporine) beta-glucuronidase
   AM1c-glucuronide (cyclosporine) + H2O → AM1c (cyclosporine) + D-glucuronate  (cytosol)
   Genes: 1116046.3.1707_56.peg

40. N-(4-Hydroxyphenyl)Propanamide Glucuronide (AM5 Glucuronide) beta-glucuronidase
   N-(4-Hydroxyphenyl)Propanamide Glucuronide (AM5 Glucuronide) + H2O → N-(4-Hydroxyphenyl)Propanamide (AM5) + D-glucuronate + H+  (cytosol)
   Genes: 1116046.3.1707_56.peg

41. Desmethylnoralfentanil Glucuronide (AM6 Glucuronide) beta-glucuronidase
   Desmethylnoralfentanil Glucuronide (AM6 Glucuronide) + H2O → Desmethylnoralfentanil (AM6) + D-glucuronate + H+  (cytosol)
   Genes: 1116046.3.1707_56.peg

42. Carboxylamiodarone Glucuronide (M19) beta-glucuronidase
   Carboxylamiodarone Glucuronide (M19) + H2O → Carboxylamiodarone (M12) + D-glucuronate + H+  (cytosol)
   Genes: 1116046.3.1707_56.peg

43. Amiodarone Glucuronide (M16) beta-glucuronidase
   Amiodarone Glucuronide (M16) + H2O → Amiodarone + D-glucuronate + H+  (cytosol)
   Genes: 1116046.3.1707_56.peg

44. Amantadine M6 Glucuronide beta-glucuronidase
   Amantadine M6 Glucuronide + H2O → Oxidation Product Of M3 M6 + D-glucuronate  (cytosol)
   Genes: 1116046.3.1707_56.peg

45. 4-Aminobenzoylglycine Glucuronide beta-glucuronidase
   4-Aminobenzoylglycine Glucuronide + H2O → 4-Aminobenzoylglycine + D-glucuronate  (cytosol)
   Genes: 1116046.3.1707_56.peg

46. atorvastatin-acyl-glucuronide / G2 beta-glucuronidase
   atorvastatin-acyl-glucuronide / G2 → atorvastatin-lactone + D-glucuronate  (cytosol)
   Genes: 1116046.3.1707_56.peg

47. atorvastatin-ether-glucuronide -G1 beta-glucuronidase
   atorvastatin-ether-glucuronide -G1 + 2 H2O → atorvastatin-acid + 2 D-glucuronate  (cytosol)
   Genes: 1116046.3.1707_56.peg

48. atorvastatin-lactone-ether-glucuronide / G3 beta-glucuronidase
   atorvastatin-lactone-ether-glucuronide / G3 + H2O → atorvastatin-lactone + D-glucuronate  (cytosol)
   Genes: 1116046.3.1707_56.peg

49. Bis-(P-Hydroxy-Phenyl)-Pyridyl-2-Methane Glucuronide beta-glucuronidase
   Bis-(P-Hydroxy-Phenyl)-Pyridyl-2-Methane Glucuronide + H2O → (Bis-(P-Hydroxyphenyl)-Pyridyl-2-Methane + D-glucuronate + H+  (cytosol)
   Genes: 1116046.3.1707_56.peg

50. BILR M10 beta-glucuronidase
   BILR M10 + H2O → BILR 355 + D-glucuronate + H+  (cytosol)
   Genes: 1116046.3.1707_56.peg

51. BILR M12 beta-glucuronidase
   BILR M12 + H2O → BILR M7 + D-glucuronate + H+  (cytosol)
   Genes: 1116046.3.1707_56.peg

52. BILR M15 beta-glucuronidase
   BILR M15 + H2O → BILR M14 + D-glucuronate + H+  (cytosol)
   Genes: 1116046.3.1707_56.peg

53. BILR M16 beta-glucuronidase
   BILR M16 + H2O → BILR 355 + D-glucuronate + H+  (cytosol)
   Genes: 1116046.3.1707_56.peg

54. Bosentan Glucuronide beta-glucuronidase
   Bosentan Glucuronide + H2O → Bosentan + D-glucuronate + H+  (cytosol)
   Genes: 1116046.3.1707_56.peg

55. Benzoic Acid Glucuronide beta-glucuronidase
   Benzoic Acid Glucuronide + H2O → benzoate + D-glucuronate + H+  (cytosol)
   Genes: 1116046.3.1707_56.peg

56. Chloramphenicol Microbiota nitroreduction, periplasmatic
   Chloramphenicol [periplasm] + H+ [cytosol] + NADPH [cytosol] ⇌ H2O [cytosol] + NADP+ [cytosol] + Nitrosochloramphenicol [periplasm]

57. S-carboxy ibuprofen beta-glucuronidase
   S-carboxy ibuprofen glucuronide + H2O → S-carboxy ibuprofen + D-glucuronate + H+  (cytosol)
   Genes: 1116046.3.1707_56.peg

58. Carbamazepine Glucuronide beta-glucuronidase
   Carbamazepine Glucuronide + H2O → Carbamazepine + D-glucuronate  (cytosol)
   Genes: 1116046.3.1707_56.peg

59. Cytochrome Cbb3 oxidase (Ubiquinol), periplasmatic
   4 H+ [cytosol] + 0.5 O2 [cytosol] + Ubiquinol-8 [cytosol] → H2O [cytosol] + 4 H+ [periplasm] + Ubiquinone-8 [cytosol]

60. CD6168 Glucuronide beta-glucuronidase
   CD6168 Glucuronide + H2O → CD6168 + D-glucuronate + 2 H+  (cytosol)
   Genes: 1116046.3.1707_56.peg

61. Chloramphenicol 3-Glucuronide beta-glucuronidase
   Chloramphenicol 3-Glucuronide + H2O → Chloramphenicol + D-glucuronate  (cytosol)
   Genes: 1116046.3.1707_56.peg

62. Carboxycelecoxib Glucuronide beta-glucuronidase
   Carboxycelecoxib Glucuronide + H2O → Carboxycelecoxib + D-glucuronate + H+  (cytosol)
   Genes: 1116046.3.1707_56.peg

63. Celecoxib Glucuronide beta-glucuronidase
   Celecoxib Glucuronide + H2O → Celecoxib + D-glucuronate  (cytosol)
   Genes: 1116046.3.1707_56.peg

64. Clopidogrel Acyl-Beta-D-Glucuronide beta-glucuronidase
   Clopidogrel Acyl-Beta-D-Glucuronide + H2O → Clopidogrel Carboxylic Acid + D-glucuronate  (cytosol)
   Genes: 1116046.3.1707_56.peg

65. cerivastatin-M1-glucuronide beta-glucuronidase
   cerivastatin-M1-glucuronide + H2O → cerivastatin-M1 + D-glucuronate  (cytosol)
   Genes: 1116046.3.1707_56.peg

66. cerivastatin-M23-glucuronide beta-glucuronidase
   cerivastatin-M23-glucuronide + H2O → cerivastatin-M23 + D-glucuronate  (cytosol)
   Genes: 1116046.3.1707_56.peg

67. Clonazepam Microbiota nitroreduction, periplasmatic
   Clonazepam [periplasm] + 3 H+ [cytosol] + 3 NADPH [cytosol] ⇌ 7-Aminoclonazepam [periplasm] + 2 H2O [cytosol] + 3 NADP+ [cytosol]

68. Deaminated Amiodarone Glucuronide (M14) beta-glucuronidase
   Deaminated Amiodarone Glucuronide (M14) + H2O → Deaminated Amiodarone (M5) + D-glucuronate  (cytosol)
   Genes: 1116046.3.1707_56.peg

69. Diclofenac Acyl Glucuronide beta-glucuronidase
   Diclofenac Acyl Glucuronide + H2O → Diclofenac + D-glucuronate + H+  (cytosol)
   Genes: 1116046.3.1707_56.peg

70. Di-N-Desethylamiodarone Glucuronide Conjugate (DDEA_Glc) beta-glucuronidase
   Di-N-Desethylamiodarone Glucuronide Conjugate (DDEA_Glc) + H2O → Di-N-Desethylamiodarone (DDEA) + D-glucuronate  (cytosol)
   Genes: 1116046.3.1707_56.peg

71. Desmethylastemozole Glucuronide beta-glucuronidase
   Desmethylastemozole Glucuronide + H2O → Desmethylastemizole + D-glucuronate  (cytosol)
   Genes: 1116046.3.1707_56.peg

72. Digoxin 16-Glucuronide beta-glucuronidase
   Digoxin 16-Glucuronide + H2O → Digoxin + D-glucuronate + H+  (cytosol)
   Genes: 1116046.3.1707_56.peg

73. Deleobuvir Glucuronide beta-glucuronidase
   Deleobuvir Glucuronide + H2O → Deleobuvir + D-glucuronate + 2 H+  (cytosol)
   Genes: 1116046.3.1707_56.peg

74. Donepezil Metabolite M11 beta-glucuronidase
   Donepezil Metabolite M11 + H2O → 6-O-Desmethyldonepezil + D-glucuronate  (cytosol)
   Genes: 1116046.3.1707_56.peg

75. Donepezil Metabolite M12 beta-glucuronidase
   Donepezil Metabolite M12 + H2O → 5-O-Desmethyl Donepezil + D-glucuronate  (cytosol)
   Genes: 1116046.3.1707_56.peg

76. Donepezil Metabolite M13 beta-glucuronidase
   Donepezil Metabolite M13 + H2O → Donepezil Metabolite M9 + D-glucuronate  (cytosol)
   Genes: 1116046.3.1707_56.peg

77. Donepezil Metabolite M14 beta-glucuronidase
   Donepezil Metabolite M14 + H2O → Donepezil Metabolite M9 + D-glucuronate  (cytosol)
   Genes: 1116046.3.1707_56.peg

78. Etravarine Dihydroxylated Glucuronide beta-glucuronidase
   Etravarine Dihydroxylated Glucuronide + H2O → Etravarine Dihydroxylated (M4, M5, M6) + D-glucuronate + H+  (cytosol)
   Genes: 1116046.3.1707_56.peg

79. Dihydroxyvoriconazole Glucuronide beta-glucuronidase
   Dihydroxyvoriconazole Glucuronide + H2O → Dihydroxyvoriconazole + D-glucuronate + H+  (cytosol)
   Genes: 1116046.3.1707_56.peg

80. Dextrorphan O-Glucuronide beta-glucuronidase
   Dextrorphan O-Glucuronide + H2O → Dextrorphan + D-glucuronate + H+  (cytosol)
   Genes: 1116046.3.1707_56.peg

81. Efavirenz Glucuronide beta-glucuronidase
   Efavirenz Glucuronide + H2O → Efavirenz + D-glucuronate + H+  (cytosol)
   Genes: 1116046.3.1707_56.peg

82. Eltrombopag Glucuronide (M2) beta-glucuronidase
   Eltrombopag Glucuronide (M2) + H2O → Eltrombopag + D-glucuronate + H+  (cytosol)
   Genes: 1116046.3.1707_56.peg

83. Eltrombopag M4 (Glucuronide Conjugate) beta-glucuronidase
   Eltrombopag M4 (Glucuronide Conjugate) + H2O → D-glucuronate + H+ + Sb_Y (Intermediate Of M4)  (cytosol)
   Genes: 1116046.3.1707_56.peg

84. Estradiol-17-glucuronide beta-glucuronidase
   17beta-estradiol 3-glucosiduronic acid + H2O → Estradiol c + D-glucuronate + H+  (cytosol)
   Genes: 1116046.3.1707_56.peg

85. Estriol-16-glucuronide beta-glucuronidase
   16-Glucuronide-estriol + H2O → Estriol c + D-glucuronate + H+  (cytosol)
   Genes: 1116046.3.1707_56.peg

86. Estrone-3-glucuronide beta-glucuronidase
   estrone 3-glucosiduronic acid + H2O → Estrone cytosol + D-glucuronate + H+  (cytosol)
   Genes: 1116046.3.1707_56.peg

87. Ezetimibe Glucuronide beta-glucuronidase
   Ezetimibe Glucuronide + H2O → Ezetimibe + D-glucuronate  (cytosol)
   Genes: 1116046.3.1707_56.peg

88. Cytosine Deaminase (5-Fluorocytosine)
   5-Fluorocytosine + H2O + H+ → 5-Fluorouracil + Ammonium  (cytosol)
   Genes: 1116046.3.345.peg

89. Cytosine Deaminase (5-Fluorocytosine), periplasmatic
   5-Fluorocytosine + H2O + H+ → 5-Fluorouracil + Ammonium  (periplasm)

90. fluvstatin-glucuronide beta-glucuronidase
   fluvstatin-glucuronide + H2O → fluvastatin + D-glucuronate  (cytosol)
   Genes: 1116046.3.1707_56.peg

91. des-isopropyl-dihydro-fluvastatin-tetranor-glucuronide beta-glucuronidase
   des-isopropyl-dihydro-fluvastatin-tetranor-glucuronide + H2O → des-isopropyl-dihydro-fluvastatin-tetranor + D-glucuronate  (cytosol)
   Genes: 1116046.3.1707_56.peg

92. Galantamine Glucuronide beta-glucuronidase
   Galantamine Glucuronide + H2O → D-glucuronate + Galantamine  (cytosol)
   Genes: 1116046.3.1707_56.peg

93. Gemfibrozil 1-O-Beta-Glucuronide beta-glucuronidase
   Gemfibrozil 1-O-Beta-Glucuronide + H2O → D-glucuronate + Gemfibrozil + H+  (cytosol)
   Genes: 1116046.3.1707_56.peg

94. M3 Glucuronide beta-glucuronidase
   M3 Glucuronide + H2O → D-glucuronate + Gemfibrozil M3 (Benzoic Acid Metabolite) + H+  (cytosol)
   Genes: 1116046.3.1707_56.peg

95. M2 Glucuronide beta-glucuronidase
   M2 Glucuronide + H2O → D-glucuronate + Gemfibrozil M2 (Benzyl Alcohol Metabolite) + H+  (cytosol)
   Genes: 1116046.3.1707_56.peg

96. M1 Glucuronide beta-glucuronidase
   M1 Glucuronide + H2O → D-glucuronate + Gemfibrozil M1 (4-Ring Hydroxylated Metabolite) + H+  (cytosol)
   Genes: 1116046.3.1707_56.peg

97. glucuronide-thiomethyl-acetaminophen conjugate beta-glucuronidase
   glucuronide-thiomethyl-acetaminophen conjugate + H2O → D-glucuronate + thiomethyl-conjugate-acetaminophen  (cytosol)
   Genes: 1116046.3.1707_56.peg

98. H+/K+ Gastric/Non-Gastric P-ATPase And ABC ATPase, periplasmatic, EC 3.6.3.10, 3.6.3.12
   ATP [cytosol] + H2O [cytosol] + potassium [periplasm] → ADP [cytosol] + H+ [periplasm] + potassium [cytosol] + phosphate [cytosol]

99. Hesperetin 3 7-Diglucuronide beta-glucuronidase
   H2O + Hesperetin 3,7-Diglucuronide → D-glucuronate + Hesperetin 7-O-Glucuronide (Aglycone Of Hesperidin)  (cytosol)
   Genes: 1116046.3.1707_56.peg

100. Hesperetin 7-O-Glucuronide (Aglycone Of Hesperidin) beta-glucuronidase
   H2O + Hesperetin 7-O-Glucuronide (Aglycone Of Hesperidin) → D-glucuronate + Hesperetin  (cytosol)
   Genes: 1116046.3.1707_56.peg

101. Hesperetin 3 7-Diglucuronide beta-glucuronidase
   H2O + Hesperetin 3,7-Diglucuronide → D-glucuronate + Hesperetin 3-O-Glucuronide (Aglycone Of Hesperidin)  (cytosol)
   Genes: 1116046.3.1707_56.peg

102. Hesperetin 3-O-Glucuronide (Aglycone Of Hesperidin) beta-glucuronidase
   H2O + Hesperetin 3-O-Glucuronide (Aglycone Of Hesperidin) → D-glucuronate + Hesperetin  (cytosol)
   Genes: 1116046.3.1707_56.peg

103. Hesperetin 3-O-Glucuronide 7-Sulfate beta-glucuronidase
   H2O + Hesperetin 3-O-Glucuronide 7-Sulfate → D-glucuronate + H+ + Hesperetin 7-O-Sulfate  (cytosol)
   Genes: 1116046.3.1707_56.peg

104. Hesperetin 7-O-Glucuronide 3-Sulfate beta-glucuronidase
   H2O + Hesperetin 7-O-Glucuronide 3-Sulfate → D-glucuronate + H+ + Hesperetin 3-O-Sulfate  (cytosol)
   Genes: 1116046.3.1707_56.peg

105. ibuprofen acyl glucuronide beta-glucuronidase
   H2O + ibuprofen acyl glucuronide → D-glucuronate + H+ + ibuprofen-S  (cytosol)
   Genes: 1116046.3.1707_56.peg

106. Indomethacin Glucuronide beta-glucuronidase
   H2O + Indomethacin Glucuronide → D-glucuronate + H+ + Indomethacin  (cytosol)
   Genes: 1116046.3.1707_56.peg

107. Indanyl Glucuronide M1 beta-glucuronidase
   H2O + Indanyl Glucuronide M1 → D-glucuronate + H+ + Indinavir  (cytosol)
   Genes: 1116046.3.1707_56.peg

108. 5-aminosalicylic acid acetylation
   Acetyl-CoA + Isoniazid ⇌ N-Acetylisoniazid + CoA  (cytosol)
   Genes: 1116046.3.1559_48.peg

109. Isosorbide 5-Mononitrate 2-Beta-D-Glucuronide beta-glucuronidase
   H2O + Isosorbide 5-Mononitrate 2-Beta-D-Glucuronide → D-glucuronate + Isosorbide 5-Mononitrate  (cytosol)
   Genes: 1116046.3.1707_56.peg

110. Ketoprofen Glucuronide beta-glucuronidase
   H2O + Ketoprofen Glucuronide → D-glucuronate + H+ + Ketoprofen (2-(3-Benzoylphenyl)Propionic Acid)  (cytosol)
   Genes: 1116046.3.1707_56.peg

111. Losartan-N1-glucuronide beta-glucuronidase
   H2O + Losartan-N1-glucuronide → D-glucuronate + H+ + Losartan  (cytosol)
   Genes: 1116046.3.1707_56.peg

112. Losartan-M4 (glucuronide derivative) beta-glucuronidase
   H2O + Losartan-M4 (glucuronide derivative) → D-glucuronate + H+ + Losartan-E3174/ losartan-M6  (cytosol)
   Genes: 1116046.3.1707_56.peg

113. Losartan-N2-glucuronide / Losartan-M7 beta-glucuronidase
   H2O + Losartan-N2-glucuronide / Losartan-M7 → D-glucuronate + H+ + Losartan  (cytosol)
   Genes: 1116046.3.1707_56.peg

114. Midazolam-glucuronide beta-glucuronidase
   H2O + Midazolam-Glucuronide → D-glucuronate + H+ + Midazolam  (cytosol)
   Genes: 1116046.3.1707_56.peg

115. Midazolam Glucuronide beta-glucuronidase
   H2O + Midazolam Glucuronide → D-glucuronate + Midazolam  (cytosol)
   Genes: 1116046.3.1707_56.peg

116. Misonidazole Glucuronide beta-glucuronidase
   H2O + Misonidazole Glucuronide → D-glucuronate + Misonidazole  (cytosol)
   Genes: 1116046.3.1707_56.peg

117. Morphine 3-Glucuronide beta-glucuronidase
   H2O + Morphine 3-Glucuronide → D-glucuronate + H+ + Morphine  (cytosol)
   Genes: 1116046.3.1707_56.peg

118. Morphine 6-Glucuronide beta-glucuronidase
   H2O + Morphine 6-Glucuronide → D-glucuronate + H+ + Morphine  (cytosol)
   Genes: 1116046.3.1707_56.peg

119. Metronidazole Beta-D-Glucuronide beta-glucuronidase
   H2O + Metronidazole Beta-D-Glucuronide → D-glucuronate + Metronidazole  (cytosol)
   Genes: 1116046.3.1707_56.peg

120. Nisoldipine (M5) Glucuronide beta-glucuronidase
   H2O + Nisoldipine (M5) Glucuronide → D-glucuronate + H+ + Nisoldipine (M5)  (cytosol)
   Genes: 1116046.3.1707_56.peg

121. Norverapamil Glucuronide beta-glucuronidase
   H2O + H+ + Norverapamil Glucuronide → D-glucuronate + Norverapamil  (cytosol)
   Genes: 1116046.3.1707_56.peg

122. beta-glucuronidase reaction product export Norverapamil, periplasmatic
   Norverapamil [cytosol] → Norverapamil [periplasm]

123. Nitrazepam Microbiota nitroreduction, periplasmatic
   3 H+ [periplasm] + 3 NADPH [cytosol] + Nitrazepam, Benzalin, Neozepam [periplasm] ⇌ 7-Amino Nitrozepam [periplasm] + 2 H2O [periplasm] + 3 NADP+ [cytosol]

124. N-Hydroxylated Phenacetin Glucuronide beta-glucuronidase
   N-Hydroxylated Phenacetin Glucuronide + H2O → N-Hydroxylated Phenacetin + D-glucuronate  (cytosol)
   Genes: 1116046.3.1707_56.peg

125. O-Desmethylepigalantamine Glucuronide beta-glucuronidase
   H2O + O-Desmethylepigalantamine Glucuronide → D-glucuronate + O-Desmethylepigalantamine  (cytosol)
   Genes: 1116046.3.1707_56.peg

126. O-Desmethylgalantamine Glucuronide beta-glucuronidase
   H2O + O-Desmethylgalantamine Glucuronide → D-glucuronate + O-Desmethylgalantamine  (cytosol)
   Genes: 1116046.3.1707_56.peg

127. Etravarine Monohydroxylated Glucuronide (M7) beta-glucuronidase
   H2O + Etravarine Monohydroxylated Glucuronide (M7) → D-glucuronate + H+ + Etravarine Monohydroxylated (M1, M2, M3)  (cytosol)
   Genes: 1116046.3.1707_56.peg

128. Phenobarbital O-Glucuronide beta-glucuronidase
   H2O + Phenobarbital O-Glucuronide → D-glucuronate + P-Hydroxyphenobarbital  (cytosol)
   Genes: 1116046.3.1707_56.peg

129. 3-(3-Hydroxyphenyl)Propionate Glucuronide beta-glucuronidase
   H2O + 3-(3-Hydroxyphenyl)Propionate Glucuronide → D-glucuronate + p-hydroxyphenylpropionic acid  (cytosol)
   Genes: 1116046.3.1707_56.peg

130. Phenacetin Glucuronide beta-glucuronidase
   H2O + Phenacetin Glucuronide → N-Hydroxylated Phenacetin + D-glucuronate  (cytosol)
   Genes: 1116046.3.1707_56.peg

131. Probenecid Acyl Beta-D-Glucuronide beta-glucuronidase
   H2O + Probenecid Acyl Beta-D-Glucuronide → D-glucuronate + H+ + Probenecid  (cytosol)
   Genes: 1116046.3.1707_56.peg

132. Prontosil Glucuronide beta-glucuronidase
   H2O + Prontosil Glucuronide → D-glucuronate + Prontosil  (cytosol)
   Genes: 1116046.3.1707_56.peg

133. Propranolol Glucuronide beta-glucuronidase
   H2O + Propranolol Glucuronide → D-glucuronate + Propranolol  (cytosol)
   Genes: 1116046.3.1707_56.peg

134. Paroxetine Mii Glucuronide beta-glucuronidase
   H2O + Paroxetine Mii Glucuronide → D-glucuronate + H+ + Paroxetine Mii  (cytosol)
   Genes: 1116046.3.1707_56.peg

135. Paroxetine Mi Glucuronide beta-glucuronidase
   H2O + Paroxetine Mi Glucuronide → D-glucuronate + H+ + Paroxetine Mi  (cytosol)
   Genes: 1116046.3.1707_56.peg

136. pitavastatin-glucuronide beta-glucuronidase
   2 H2O + pitavastatin-glucuronide → 2 D-glucuronate + 2 H+ + pitavastatin  (cytosol)
   Genes: 1116046.3.1707_56.peg

137. pravastatin glucuronide beta-glucuronidase
   H2O + pravastatin glucuronide → D-glucuronate + pravastatin  (cytosol)
   Genes: 1116046.3.1707_56.peg

138. Lactam N-Glucuronide Of R406 beta-glucuronidase
   H2O + Lactam N-Glucuronide Of R406 → D-glucuronate + H+ + R406  (cytosol)
   Genes: 1116046.3.1707_56.peg

139. Glucuronide R529 beta-glucuronidase
   H2O + Glucuronide R529 → D-glucuronate + H+ + R529  (cytosol)
   Genes: 1116046.3.1707_56.peg

140. Regorafenib-glucuronide beta-glucuronidase
   H2O + regorafenib-N-ß-glucuronide → D-glucuronate + H+ + Regorafenib  (cytosol)
   Genes: 1116046.3.1707_56.peg

141. Repaglinide Acyl-Beta-D-Glucuronide beta-glucuronidase
   H2O + Repaglinide Acyl-Beta-D-Glucuronide → D-glucuronate + H+ + Repaglinide  (cytosol)
   Genes: 1116046.3.1707_56.peg

142. SKF 104557 Carbamyl Glucuronide beta-glucuronidase
   H2O + SKF 104557 Carbamyl Glucuronide → CO2 + D-glucuronate + H+ + SKF 104557 (N-Despropyl Ropinirole)  (cytosol)
   Genes: 1116046.3.1707_56.peg

143. SKF 96990 Glucuronide beta-glucuronidase
   H2O + SKF 96990 Glucuronide → D-glucuronate + SKF 96990  (cytosol)
   Genes: 1116046.3.1707_56.peg

144. SKF 89124 Glucuronide beta-glucuronidase
   H2O + SKF 89124 Glucuronide → D-glucuronate + Hydroxy Ropinirole  (cytosol)
   Genes: 1116046.3.1707_56.peg

145. rosuvastatin-glucuronide beta-glucuronidase
   2 H2O + rosuvastatin-glucuronide → 2 D-glucuronate + 2 H+ + rosuvastatin  (cytosol)
   Genes: 1116046.3.1707_56.peg

146. R-6-Hydroxywarfarin Glucuronate beta-glucuronidase
   R-6-Hydroxywarfarin Glucuronate + H2O → R-6-Hydroxywarfarin + D-glucuronate + 2 H+  (cytosol)
   Genes: 1116046.3.1707_56.peg

147. R-7-Hydroxy Warfarin Glucuronate beta-glucuronidase
   R-7-Hydroxy Warfarin Glucuronate + H2O → R-7-Hydroxywarfarin + D-glucuronate + 2 H+  (cytosol)
   Genes: 1116046.3.1707_56.peg

148. R-8-Hydroxywarfarin Glucuronate beta-glucuronidase
   R-8-Hydroxywarfarin Glucuronate + H2O → R-8-Hydroxywarfarin + D-glucuronate + 2 H+  (cytosol)
   Genes: 1116046.3.1707_56.peg

149. SCH 488128 beta-glucuronidase
   H2O + SCH 488128 → Ezetimibe + D-glucuronate  (cytosol)
   Genes: 1116046.3.1707_56.peg

150. SCH 57871 Glucuronide beta-glucuronidase
   H2O + SCH 57871 Glucuronide → D-glucuronate + SCH 57871  (cytosol)
   Genes: 1116046.3.1707_56.peg

151. Selenate reductase (2-demethylmenaquinone), periplasmatic
   2-Demethylmenaquinol 8 [cytosol] + selenate [periplasm] → 2-Demethylmenaquinone 8 [cytosol] + H2O [periplasm] + selenite [periplasm]

152. Selenate reductase (Menaquinol), periplasmatic
   Menaquinol 8 [cytosol] + selenate [periplasm] → H2O [periplasm] + Menaquinone 8 [cytosol] + selenite [periplasm]

153. Nw 1689 Acyl Glucuronide beta-glucuronidase
   H2O + Nw 1689 Acyl Glucuronide → D-glucuronate + H+ + Nw 1689 (N-Dealkylated Safinamide)  (cytosol)
   Genes: 1116046.3.1707_56.peg

154. Sulfathiazole Glucuronide beta-glucuronidase
   H2O + Sulfathiazole Glucuronide → D-glucuronate + Sulfathiazole  (cytosol)
   Genes: 1116046.3.1707_56.peg

155. simvastatin-acyl-glucuronide beta-glucuronidase
   H2O + simvastatin-acyl-glucuronide → D-glucuronate + H+ + simvastatin dihydroxy acid form  (cytosol)
   Genes: 1116046.3.1707_56.peg

156. 2-Sulfamoylacetylphenol Glucuronide beta-glucuronidase
   H2O + 2-Sulfamoylacetylphenol Glucuronide → D-glucuronate + H+ + 2-Sulfamoylacetylphenol  (cytosol)
   Genes: 1116046.3.1707_56.peg

157. SN38 glucuronide beta-glucuronidase
   H2O + SN38 glucuronide → D-glucuronate + H+ + SN-38  (cytosol)
   Genes: 1116046.3.1707_56.peg

158. Sulfinpyrazone Glucuronide beta-glucuronidase
   H2O + Sulfinpyrazone Glucuronide → D-glucuronate + Sulfinpyrazone  (cytosol)
   Genes: 1116046.3.1707_56.peg

159. Sulfinpyrazone Sulfone Glucuronide beta-glucuronidase
   H2O + Sulfinpyrazone Sulfone Glucuronide → D-glucuronate + Sulfinpyrazone Sulfone  (cytosol)
   Genes: 1116046.3.1707_56.peg

160. Sitagliptin M3 (Ether Glucuronide Conjugate Of A Hydroxylated Derivative) beta-glucuronidase
   H2O + Sitagliptin M3 (Ether Glucuronide Conjugate Of A Hydroxylated Derivative) → D-glucuronate + Sitagliptin  (cytosol)
   Genes: 1116046.3.1707_56.peg

161. Sitagliptin M4 (N-Carbomyl Glucuronide Conjugate) beta-glucuronidase
   H2O + H+ + Sitagliptin M4 (N-Carbomyl Glucuronide Conjugate) → CO2 + D-glucuronate + Sitagliptin  (cytosol)
   Genes: 1116046.3.1707_56.peg

162. S-4-Hydroxywarfarin Glucuronate beta-glucuronidase
   S-4-Hydroxywarfarin Glucuronate + H2O → S-4-Hydroxywarfarin + D-glucuronate + 2 H+  (cytosol)
   Genes: 1116046.3.1707_56.peg

163. S-6-Hydroxywarfarin Glucuronate beta-glucuronidase
   S-6-Hydroxywarfarin Glucuronate + H2O → S-6-Hydroxywarfarin + D-glucuronate + 2 H+  (cytosol)
   Genes: 1116046.3.1707_56.peg

164. N-(2-Methyl-3-Chlorophenyl)-Anthranilic Acid beta-glucuronidase
   H2O + N-(2-Methyl-3-Chlorophenyl)-Anthranilic Acid → D-glucuronate + H+ + Tolfenamic Acid  (cytosol)
   Genes: 1116046.3.1707_56.peg

165. Troglitazone Glucuronide beta-glucuronidase
   H2O + Troglitazone Glucuronide → D-glucuronate + Troglitazone  (cytosol)
   Genes: 1116046.3.1707_56.peg

166. NAD(P) transhydrogenase, periplasmatic, EC 1.6.1.1
   2 H+ [periplasm] + NADH [cytosol] + NADP+ [cytosol] → 2 H+ [cytosol] + NAD+ [cytosol] + NADPH [cytosol]

167. N-(2-Hydroxymethyl-3-Chlorophenyl)-Anthranilic Acid beta-glucuronidase
   H2O + N-(2-Hydroxymethyl-3-Chlorophenyl)-Anthranilic Acid → D-glucuronate + H+ + Tolfenamic Acid 2  (cytosol)
   Genes: 1116046.3.1707_56.peg

168. N-(2-Hydroxymethyl-3-Chloro-4-Hydroxyphenyl)-Anthranilic Acid beta-glucuronidase
   H2O + N-(2-Hydroxymethyl-3-Chloro-4-Hydroxyphenyl)-Anthranilic Acid → D-glucuronate + H+ + Tolfenamic Acid 2A  (cytosol)
   Genes: 1116046.3.1707_56.peg

169. N-(2-Formyl-3-Chlorophenyl) Anthranilic Acid beta-glucuronidase
   H2O + N-(2-Formyl-3-Chlorophenyl) Anthranilic Acid → D-glucuronate + H+ + Tolfenamic Acid 3  (cytosol)
   Genes: 1116046.3.1707_56.peg

170. Tolfenamic Acid M4A beta-glucuronidase
   H2O + Tolfenamic Acid M4A → D-glucuronate + H+ + Tolfenamic Acid 1A  (cytosol)
   Genes: 1116046.3.1707_56.peg

171. N-(2-Methyl-3- Chloro-4-Hydroxyphenyl)-Anthranilic Acid beta-glucuronidase
   H2O + N-(2-Methyl-3- Chloro-4-Hydroxyphenyl)-Anthranilic Acid → D-glucuronate + H+ + Tolfenamic Acid 1A  (cytosol)
   Genes: 1116046.3.1707_56.peg

172. Tolfenamic Acid M5A beta-glucuronidase
   H2O + Tolfenamic Acid M5A → D-glucuronate + Tolfenamic Acid 1B  (cytosol)
   Genes: 1116046.3.1707_56.peg

173. Tolfenamic Acid M5B beta-glucuronidase
   H2O + Tolfenamic Acid M5B → D-glucuronate + N-(2-Methyl-3-Chloro-5-Hydroxyphenyl)-Anthranilic Acid  (cytosol)
   Genes: 1116046.3.1707_56.peg

174. N-(2-Methyl-3-Chloro-5-Hydroxyphenyl)-Anthranilic Acid beta-glucuronidase
   H2O + N-(2-Methyl-3-Chloro-5-Hydroxyphenyl)-Anthranilic Acid → D-glucuronate + H+ + Tolfenamic Acid 1B  (cytosol)
   Genes: 1116046.3.1707_56.peg

175. N-(2-Carboxy-3-Chlorophenyl)-Anthranilic Acid beta-glucuronidase
   H2O + N-(2-Carboxy-3-Chlorophenyl)-Anthranilic Acid → D-glucuronate + H+ + Tolfenamic Acid 4  (cytosol)
   Genes: 1116046.3.1707_56.peg

176. N-(2-Methyl-3-Chloro-4-Metoxyphenyl)-Anthranilic Acid beta-glucuronidase
   H2O + N-(2-Methyl-3-Chloro-4-Metoxyphenyl)-Anthranilic Acid → D-glucuronate + H+ + Tolfenamic Acid 1X  (cytosol)
   Genes: 1116046.3.1707_56.peg

177. Telmisartan Glucuronide beta-glucuronidase
   H2O + Telmisartan Glucuronide → D-glucuronate + H+ + Telmisartan  (cytosol)
   Genes: 1116046.3.1707_56.peg

178. Tolcapone N-Acetyl Amino Glucuronide beta-glucuronidase
   H2O + Tolcapone N-Acetyl Amino Glucuronide → D-glucuronate + Tolcapone N-Acetyl Amino Metabolite  (cytosol)
   Genes: 1116046.3.1707_56.peg

179. Tolcapone Amine Glucuronide beta-glucuronidase
   H2O + Tolcapone Amine Glucuronide → D-glucuronate + Tolcapone Amine Derivative  (cytosol)
   Genes: 1116046.3.1707_56.peg

180. Tolcapone 3-Beta-D-Glucuronide beta-glucuronidase
   H2O + Tolcapone 3-Beta-D-Glucuronide → D-glucuronate + Tolcapone  (cytosol)
   Genes: 1116046.3.1707_56.peg

181. Tempol 1-O-Glucuronide And 4-O-Glucoside beta-glucuronidase
   H2O + Tempol 1-O-Glucuronide And 4-O-Glucoside → D-glucuronate + H+ + Tempol 4-O-Glucoside  (cytosol)
   Genes: 1116046.3.1707_56.peg

182. Tempol 4-O-Glucuronide beta-glucuronidase
   H2O + Tempol 4-O-Glucuronide → D-glucuronate + H+ + Tempol Hydroxylamine  (cytosol)
   Genes: 1116046.3.1707_56.peg

183. thiomethyl-sulphoxide-acetaminophen-glucuronide beta-glucuronidase
   H2O + thiomethyl-sulphoxide-acetaminophen-glucuronide → D-glucuronate + thiomethyl-sulphoxide-conjugate-acetaminophen  (cytosol)
   Genes: 1116046.3.1707_56.peg

184. Eltrombopag M3 (Glucuronide Conjugate) beta-glucuronidase
   2 S-Adenosyl-L-homocysteine + Eltrombopag M3 (Glucuronide Conjugate) + 4 H+ + 2 NADH → 2 S-Adenosyl-L-methionine + D-glucuronate + 2 NAD+ + Sb-611855 (Intermediate Of M3)  (cytosol)
   Genes: 1116046.3.1707_56.peg

185. glucuronide-conjugate of 3-methoxy-acetaminophen beta-glucuronidase
   S-Adenosyl-L-methionine + glucuronide-conjugate of 3-methoxy-acetaminophen + H2O → 3-methoxy-acetaminophen + S-Adenosyl-L-homocysteine + D-glucuronate + H+  (cytosol)
   Genes: 1116046.3.1707_56.peg

Genes: 1116046.3.1707_56.peg, 1116046.3.2324_36.peg, 1116046.3.1559_48.peg, 1116046.3.345.peg